BF (cumbof/muODE): D-xylose degradation I
Organism: an organism or community that the file does not name
7 reactions and 2 genes.

- D-Glucose <=> D-Fructose in the cytosol. D-glucose aldose-ketose-isomerase (EC 5.3.1.5), encoded by CR626927_1_2278.
- beta-D-Glucose <=> D-Fructose in the cytosol. D-glucose aldose-ketose-isomerase (EC 5.3.1.5), encoded by CR626927_1_2278.
- ALPHA-D-GLUCOSE <=> D-Fructose in the cytosol. alpha-D-Glucose aldose-ketose-isomerase (EC 5.3.1.5), encoded by CR626927_1_2278.
- Xylose <=> D-Lyxulose in the cytosol. D-xylose aldose-ketose-isomerase (EC 5.3.1.5), encoded by CR626927_1_2278.
- ATP + D-Lyxulose => H+ + ADP + D-Xylulose5-phosphate in the cytosol. ATP:D-xylulose 5-phosphotransferase (EC 2.7.1.17), encoded by CR626927_1_2277.
- alpha-D-Xylose <=> D-Lyxulose in the cytosol. D-xylose aldose-ketose-isomerase (EC 5.3.1.5), encoded by CR626927_1_2278.
- beta-D-Xylose <=> D-Lyxulose in the cytosol. D-xylose aldose-ketose-isomerase (EC 5.3.1.5), encoded by CR626927_1_2278.

Genes: CR626927_1_2278, CR626927_1_2277